Glycolysis / Gluconeogenesis in an organism that the file does not name
Subsystem of OptFlux repository model iAF692, a genome-scale metabolic model of an organism that the file does not name. It holds 15 reactions.
The model file names no subsystems; reactions are grouped by the subsystem or pathway that their identifiers have in BiGG, VMH, KEGG or MetaCyc, so a group may be only a fragment of its pathway.

1. fructose-bisphosphate aldolase (FBA), EC 4.1.2.13
   D-Fructose 1 6-bisphosphate <-> Dihydroxyacetone phosphate + Glyceraldehyde 3-phosphate  (cytosol)

2. triose-phosphate isomerase (TPI), EC 5.3.1.1
   Dihydroxyacetone phosphate <-> Glyceraldehyde 3-phosphate  (cytosol)

3. _fructose-bisphosphatase (FBP), EC 3.1.3.11
   D-Fructose 1 6-bisphosphate + H2O -> D-Fructose 6-phosphate + Phosphate  (cytosol)

4. glucose-6-phosphate isomerase (PGI), EC 5.3.1.9
   D-Glucose 6-phosphate <-> D-Fructose 6-phosphate  (cytosol)

5. alcohol dehydrogenase ethanol NADP (ALCD2y), EC 1.1.1.1, 1.1.1.184, 1.1.1.2
   Ethanol + NADP+ <-> Acetaldehyde + H+ + NADPH  (cytosol)

6. phosphoglycerate mutase (PGM), EC 5.4.2.1, 5.4.2.11, 5.4.2.12
   D-Glycerate 2-phosphate <-> 3-Phospho-D-glycerate  (cytosol)

7. phosphoglycerate kinase (PGK), EC 2.7.2.3
   3-Phospho-D-glycerate + ATP <-> 3-Phospho-D-glyceroyl phosphate + ADP  (cytosol)

8. glyceraldehyde-3-phosphate dehydrogenase (GAPD), EC 1.2.1.12, 1.2.1.59
   3-Phospho-D-glyceroyl phosphate + H+ + NADH -> Glyceraldehyde 3-phosphate + NAD+ + Phosphate  (cytosol)

9. _acylphosphatase (ACYP), EC 3.6.1.7
   3-Phospho-D-glyceroyl phosphate + H2O -> 3-Phospho-D-glycerate + H+ + Phosphate  (cytosol)

10. glycogen phosphorylase (GLCP)
   glycogen + Phosphate -> D-Glucose 1-phosphate  (cytosol)

11. L-lactate dehydrogenase (LDH_L), EC 1.1.1.27
   L-Lactate + NAD+ <-> H+ + NADH + Pyruvate  (cytosol)

12. phosphoenolpyruvate synthase (PPS), EC 2.7.9.2
   ATP + H2O + Pyruvate -> AMP + 2 H+ + Phosphoenolpyruvate + Phosphate  (cytosol)

13. _enolase (ENO), EC 4.2.1.11
   D-Glycerate 2-phosphate <-> H2O + Phosphoenolpyruvate  (cytosol)

14. pyruvate kinase (PYK), EC 2.7.1.40
   ADP + H+ + Phosphoenolpyruvate -> ATP + Pyruvate  (cytosol)

15. Diphosphoglycerate phosphatase (DPGase)
   2 3-Disphospho-D-glycerate + H2O -> 3-Phospho-D-glycerate + Phosphate  (cytosol)